output_orthofinder_from_ec042 (PaulineGHG/aucomana): CDP-diacylglycerol biosynthesis III
Organism: an organism or community that the file does not name
3 reactions and 3 genes.

1. 1-acyl-glycerol-3-phosphate acyltransferase
   an acyl-[acyl-carrier protein] + a 1-acyl-sn-glycerol 3-phosphate => a 1,2-diacyl-sn-glycerol 3-phosphate + a soluble [acyl-carrier protein]  (cytosol)
   Genes: SF3062

2. phosphatidate cytidylyltransferase
   H+ + CTP + a 1,2-diacyl-sn-glycerol 3-phosphate => a CDP-diacylglycerol + diphosphate  (cytosol)
   Genes: SF0165

3. glycerol-3-phosphate dehydrogenase
   glycerone phosphate + NAD(P)H + H+ => sn-glycerol 3-phosphate + NAD(P)+  (cytosol)
   Genes: SF3647

Genes: SF3062, SF0165, SF3647